One subsystem of KBase model GCF_000225445.1, a genome-scale metabolic model of Buchnera aphidicola str. Ak (Acyrthosiphon kondoi): 4 reactions and 2 genes.
The model file names no subsystems; reactions are grouped by the subsystem or pathway that their identifiers have in BiGG, VMH, KEGG or MetaCyc, so a group may be only a fragment of its pathway.

1. succinyl-CoA:enzyme N6-(dihydrolipoyl)lysine S-succinyltransferase, EC 2.3.1.61
   Succinyl-CoA + Dihydrolipoamide ⇌ CoA + S-Succinyldihydrolipoamide  (cytosol)
   Genes: BAKON_RS01535
   KEGG R02570

2. 3-Carboxy-1-hydroxypropyl-ThPP:lipoamde, EC 1.2.4.2
   Lipoamide + 3-Carboxy-1-hydroxypropyl-ThPP ⇌ TPP + S-Succinyldihydrolipoamide  (cytosol)
   Genes: BAKON_RS01530
   KEGG R03316

3. 2-Oxoglutarate:Thiamin diphosphate 2-oxidoreductase(decarboxylating, EC 1.2.4.2
   2-Oxoglutarate + TPP + H+ → CO2 + 3-Carboxy-1-hydroxypropyl-ThPP  (cytosol)
   Genes: BAKON_RS01530
   KEGG R00621

4. (S)-malate hydro-lyase (fumarate-forming), EC 4.2.1.2
   L-Malate → H2O + Fumarate  (cytosol)
   KEGG R01082

Subsystem: Citrate cycle (TCA cycle)